One subsystem of m1GEM (ssbio/Alveolar-Macrophage), a genome-scale metabolic model of Homo sapiens: 7 reactions and 16 genes.

reaction | equation | compartment | EC | gene rule | PMID
(S)-3-hydroxybutanoyl-CoA hydro-lyase | crotonyl-CoA + H2O → (S)-3-hydroxybutyryl-CoA | mitochondria | 4.2.1.17 | HADHA and EHHADH and ECHS1 | 1735445, 8012501, 8188243, 13295248
(S)-3-Hydroxybutanoyl-CoA:NAD+ oxidoreductase | (S)-3-hydroxybutyryl-CoA + NAD+ → acetoacetyl-CoA + H+ + NADH | mitochondria | 1.1.1.35, 1.1.1.211 | HSD17B10 and HADHA and HADH | 10231530, 10329704, 1651711, 1735445, 6773478, 7150615, 8188243, 8687463, 9553139
acetyl-CoA:acetyl-CoA C-acetyltransferase | acetoacetyl-CoA + CoA ⇌ 2 acetyl-CoA | mitochondria | 2.3.1.9 | ACAT1 | 10064897, 10806397, 1121274, 11330060, 15733928, 1679347, 16927236, 17236799, 1735445, 1979337, 3194209, 6131897, 6378901, 7911016, 8241273, 3709573
MAR08091 | 3-hydroxy-L-kynurenine + H+ → 3-hydroxykynurenamine + CO2 | cytosol | 4.1.1.28 | DDC | -
3-Hydroxykynurenamine:oxygen oxidoreductase(deaminating)(flavin-containing) | 3-hydroxykynurenamine + O2 → 4,8-dihydroxyquinoline + H+ + H2O2 + NH3 | cytosol | 1.4.3.4 | MAOB or MAOA | -
Indole-3-acetaldehyde:NAD+ oxidoreductase | H2O + indole-3-acetaldehyde + NAD+ → 2 H+ + indoleacetate + NADH | mitochondria | 1.2.1.4, 1.2.1.5 | ALDH2 or ALDH1B1 or ALDH7A1 | -
MAR08566 | H+ + melatonin + NADPH + O2 → 6-hydroxymelatonin + H2O + NADP+ | cytosol | 1.14.14.1 | CYP1B1 or CYP1A1 or CYP1A2 or CYP2C19 | -

Subsystem: Tryptophan metabolism